Amino sugar and nucleotide sugar metabolism - Brevibacterium sp. BDJS002
KEGG pathway breb00520
Organism: Brevibacterium sp. BDJS002 (Prokaryotes > Bacteria > Actinomycetota > Brevibacterium)
The steps and any description are KEGG's general ones. This genome's genes are matched to them by orthology.
Only part of this genome's gene assignments is listed here.
Class: Metabolism > Glycan biosynthesis and metabolism

UDP-MurNAc biosynthesis, Fru-6P => UDP-MurNAc (module M00995, complete in this genome):
(1) D-Fructose 6-phosphate => D-Glucosamine 6-phosphate. L-Glutamine + D-Fructose 6-phosphate <=> L-Glutamate + D-Glucosamine 6-phosphate (R00768, EC 2.6.1.16). Catalysed by glutamine---fructose-6-phosphate transaminase (isomerizing): glmS (PGC08_14760).
(2) D-Glucosamine 6-phosphate <=> alpha-D-Glucosamine 1-phosphate. alpha-D-Glucosamine 1-phosphate <=> D-Glucosamine 6-phosphate (R02060, EC 5.4.2.10). Catalysed by phosphoglucosamine mutase: glmM (PGC08_14775).
(3) alpha-D-Glucosamine 1-phosphate => N-Acetyl-alpha-D-glucosamine 1-phosphate. Acetyl-CoA + alpha-D-Glucosamine 1-phosphate <=> CoA + N-Acetyl-alpha-D-glucosamine 1-phosphate (R05332, EC 2.3.1.157). Catalysed by bifunctional UDP-N-acetylglucosamine pyrophosphorylase / glucosamine-1-phosphate N-acetyltransferase: glmU (PGC08_06680).
(4) N-Acetyl-alpha-D-glucosamine 1-phosphate => UDP-N-acetyl-alpha-D-glucosamine. UTP + N-Acetyl-alpha-D-glucosamine 1-phosphate <=> Diphosphate + UDP-N-acetyl-alpha-D-glucosamine (R00416, EC 2.7.7.23). Catalysed by bifunctional UDP-N-acetylglucosamine pyrophosphorylase / glucosamine-1-phosphate N-acetyltransferase: glmU.
(5) UDP-N-acetyl-alpha-D-glucosamine => UDP-N-acetyl-3-(1-carboxyvinyl)-D-glucosamine. Phosphoenolpyruvate + UDP-N-acetyl-alpha-D-glucosamine <=> UDP-N-acetyl-3-(1-carboxyvinyl)-D-glucosamine + Orthophosphate (R00660, EC 2.5.1.7). Catalysed by UDP-N-acetylglucosamine 1-carboxyvinyltransferase: murA (PGC08_09110), murA (PGC08_13305).
(6) UDP-N-acetyl-3-(1-carboxyvinyl)-D-glucosamine => UDP-N-acetylmuramate. Reaction R03191 or R03192.

UDP-Glc biosynthesis, Glc => UDP-Glc (module M00549, complete in this genome):
(1) alpha-D-Glucose => alpha-D-Glucose 6-phosphate. Polyphosphate + alpha-D-Glucose <=> Polyphosphate + alpha-D-Glucose 6-phosphate (R02189, EC 2.7.1.63). Catalysed by polyphosphate glucokinase: PGC08_10020.
(2) alpha-D-Glucose 6-phosphate <=> D-Glucose 1-phosphate. D-Glucose 1-phosphate <=> alpha-D-Glucose 6-phosphate (R00959, EC 5.4.2.2). Catalysed by phosphoglucomutase: pgm (PGC08_02610).
(3) D-Glucose 1-phosphate <=> UDP-glucose. UTP + D-Glucose 1-phosphate <=> Diphosphate + UDP-glucose (R00289, EC 2.7.7.9). Catalysed by UTP--glucose-1-phosphate uridylyltransferase: galU (PGC08_15970).

UDP-Gal biosynthesis, Gal => UDP-Gal (module M00554, complete in this genome):
(1) alpha-D-Galactose => alpha-D-Galactose 1-phosphate. ATP + alpha-D-Galactose <=> ADP + alpha-D-Galactose 1-phosphate (R01092, EC 2.7.1.6). Catalysed by galactokinase: galK (PGC08_13340).
(2) alpha-D-Galactose 1-phosphate <=> UDP-alpha-D-galactose. UDP-glucose + alpha-D-Galactose 1-phosphate <=> D-Glucose 1-phosphate + UDP-alpha-D-galactose (R00955, EC 2.7.7.12). Catalysed by UDPglucose--hexose-1-phosphate uridylyltransferase: galT (PGC08_13345).

GDP-Man biosynthesis, Fru-6P => GDP-Man (module M01000, complete in this genome):
(1) D-Fructose 6-phosphate <=> D-Mannose 6-phosphate. D-Mannose 6-phosphate <=> D-Fructose 6-phosphate (R00772, EC 5.3.1.8). Catalysed by mannose-6-phosphate isomerase: manA (PGC08_07815).
(2) D-Mannose 6-phosphate <=> D-Mannose 1-phosphate (R01818, EC 5.4.2.8). Catalysed by phosphomannomutase: PGC08_14520.
(3) D-Mannose 1-phosphate <=> GDP-mannose. Reaction R00885.

Further reactions:
UDP-glucose <=> UDP-alpha-D-galactose (R00291, EC 5.1.3.2). Catalysed by UDP-glucose 4-epimerase: galE (PGC08_15225).
D-Glucosamine 6-phosphate => D-Fructose 6-phosphate. D-Glucosamine 6-phosphate + H2O <=> D-Fructose 6-phosphate + Ammonia (R00765, EC 3.5.99.6). Catalysed by glucosamine-6-phosphate deaminase: nagB (PGC08_03275).
UDP-N-acetyl-alpha-D-glucosamine <=> UDP-N-acetyl-D-mannosamine (R00420, EC 5.1.3.14). Catalysed by UDP-N-acetylglucosamine 2-epimerase (non-hydrolysing): wecB (PGC08_02675).
N-Acetylmuramic acid 6-phosphate <=> N-Acetyl-D-glucosamine 6-phosphate. (R)-Lactate + N-Acetyl-D-glucosamine 6-phosphate <=> N-Acetylmuramic acid 6-phosphate + H2O (R08555, EC 4.2.1.126). Catalysed by N-acetylmuramic acid 6-phosphate etherase: murQ (PGC08_16815).

Modules complete in this genome:
UDP-Glc biosynthesis, Glc => UDP-Glc (M00549)
UDP-Gal biosynthesis, Gal => UDP-Gal (M00554)
UDP-GlcNAc biosynthesis, prokaryotes, Fru-6P => UDP-GlcNAc (M00909)
UDP-MurNAc biosynthesis, Fru-6P => UDP-MurNAc (M00995)
GDP-Man biosynthesis, Fru-6P => GDP-Man (M01000)
